modelKMX_Amylase (edkerk/pcSecYeastSpecies): Exchange and demand reactions (part 6 of 7)
Organism: an organism or community that the file does not name
10906 reactions.

Boundary reactions, cytoplasm, leaves the system: r 1570 3 rvs complex; r 1570 4 fwd complex; r 1570 4 rvs complex; r 1570 5 fwd complex; r 1570 5 rvs complex; r 1570 6 fwd complex; r 1570 6 rvs complex; r 1570 7 fwd complex; r 1570 7 rvs complex; r 1571 1 fwd complex; r 1571 1 rvs complex; r 1571 2 fwd complex; r 1571 2 rvs complex; r 1571 3 fwd complex; r 1571 3 rvs complex; r 1571 4 fwd complex; r 1571 4 rvs complex; r 1571 5 fwd complex; r 1571 5 rvs complex; r 1571 6 fwd complex; r 1571 6 rvs complex; r 1571 7 fwd complex; r 1571 7 rvs complex; r 1572 complex; r 1573 1 fwd complex; r 1573 1 rvs complex; r 1573 2 fwd complex; r 1573 2 rvs complex; r 1573 3 fwd complex; r 1573 3 rvs complex; r 1573 4 fwd complex; r 1573 4 rvs complex; r 1573 5 fwd complex; r 1573 5 rvs complex; r 1573 6 fwd complex; r 1573 6 rvs complex; r 1578 fwd complex; r 1578 rvs complex; r 1579 complex; r 1580 1 fwd complex; r 1580 1 rvs complex; r 1580 2 fwd complex; r 1580 2 rvs complex; r 1580 3 fwd complex; r 1580 3 rvs complex; r 1580 4 fwd complex; r 1580 4 rvs complex; r 1580 5 fwd complex; r 1580 5 rvs complex; r 1580 6 fwd complex; r 1580 6 rvs complex; r 1580 7 fwd complex; r 1580 7 rvs complex; r 1581 fwd complex; r 1581 rvs complex; r 1582 fwd complex; r 1582 rvs complex; r 1583 complex; r 1584 10 fwd complex; r 1584 10 rvs complex; r 1584 11 fwd complex; r 1584 11 rvs complex; r 1584 12 fwd complex; r 1584 12 rvs complex; r 1584 13 fwd complex; r 1584 13 rvs complex; r 1584 14 fwd complex; r 1584 14 rvs complex; r 1584 1 fwd complex; r 1584 1 rvs complex; r 1584 2 fwd complex; r 1584 2 rvs complex; r 1584 3 fwd complex; r 1584 3 rvs complex; r 1584 4 fwd complex; r 1584 4 rvs complex; r 1584 5 fwd complex; r 1584 5 rvs complex; r 1584 6 fwd complex; r 1584 6 rvs complex; r 1584 7 fwd complex; r 1584 7 rvs complex; r 1584 8 fwd complex; r 1584 8 rvs complex; r 1584 9 fwd complex; r 1584 9 rvs complex; r 1585 10 fwd complex; r 1585 10 rvs complex; r 1585 11 fwd complex; r 1585 11 rvs complex; r 1585 12 fwd complex; r 1585 12 rvs complex; r 1585 13 fwd complex; r 1585 13 rvs complex; r 1585 14 fwd complex; r 1585 14 rvs complex; r 1585 15 fwd complex; r 1585 15 rvs complex; r 1585 16 fwd complex; r 1585 16 rvs complex; r 1585 17 fwd complex; r 1585 17 rvs complex; r 1585 18 fwd complex; r 1585 18 rvs complex; r 1585 19 fwd complex; r 1585 19 rvs complex; r 1585 1 fwd complex; r 1585 1 rvs complex; r 1585 20 fwd complex; r 1585 20 rvs complex; r 1585 21 fwd complex; r 1585 21 rvs complex; r 1585 22 fwd complex; r 1585 22 rvs complex; r 1585 23 fwd complex; r 1585 23 rvs complex; r 1585 24 fwd complex; r 1585 24 rvs complex; r 1585 25 fwd complex; r 1585 25 rvs complex; r 1585 26 fwd complex; r 1585 26 rvs complex; r 1585 27 fwd complex; r 1585 27 rvs complex; r 1585 2 fwd complex; r 1585 2 rvs complex; r 1585 3 fwd complex; r 1585 3 rvs complex; r 1585 4 fwd complex; r 1585 4 rvs complex; r 1585 5 fwd complex; r 1585 5 rvs complex; r 1585 6 fwd complex; r 1585 6 rvs complex; r 1585 7 fwd complex; r 1585 7 rvs complex; r 1585 8 fwd complex; r 1585 8 rvs complex; r 1585 9 fwd complex; r 1585 9 rvs complex; r 1586 10 fwd complex; r 1586 10 rvs complex; r 1586 11 fwd complex; r 1586 11 rvs complex; r 1586 12 fwd complex; r 1586 12 rvs complex; r 1586 13 fwd complex; r 1586 13 rvs complex; r 1586 14 fwd complex; r 1586 14 rvs complex.

Boundary reactions, cytoplasm, leaves the system: r 1586 15 fwd complex; r 1586 15 rvs complex; r 1586 16 fwd complex; r 1586 16 rvs complex; r 1586 17 fwd complex; r 1586 17 rvs complex; r 1586 18 fwd complex; r 1586 18 rvs complex; r 1586 19 fwd complex; r 1586 19 rvs complex; r 1586 1 fwd complex; r 1586 1 rvs complex; r 1586 20 fwd complex; r 1586 20 rvs complex; r 1586 21 fwd complex; r 1586 21 rvs complex; r 1586 22 fwd complex; r 1586 22 rvs complex; r 1586 23 fwd complex; r 1586 23 rvs complex; r 1586 24 fwd complex; r 1586 24 rvs complex; r 1586 25 fwd complex; r 1586 25 rvs complex; r 1586 2 fwd complex; r 1586 2 rvs complex; r 1586 3 fwd complex; r 1586 3 rvs complex; r 1586 4 fwd complex; r 1586 4 rvs complex; r 1586 5 fwd complex; r 1586 5 rvs complex; r 1586 6 fwd complex; r 1586 6 rvs complex; r 1586 7 fwd complex; r 1586 7 rvs complex; r 1586 8 fwd complex; r 1586 8 rvs complex; r 1586 9 fwd complex; r 1586 9 rvs complex; r 1588 10 fwd complex; r 1588 10 rvs complex; r 1588 11 fwd complex; r 1588 11 rvs complex; r 1588 12 fwd complex; r 1588 12 rvs complex; r 1588 13 fwd complex; r 1588 13 rvs complex; r 1588 14 fwd complex; r 1588 14 rvs complex; r 1588 15 fwd complex; r 1588 15 rvs complex; r 1588 16 fwd complex; r 1588 16 rvs complex; r 1588 17 fwd complex; r 1588 17 rvs complex; r 1588 18 fwd complex; r 1588 18 rvs complex; r 1588 19 fwd complex; r 1588 19 rvs complex; r 1588 1 fwd complex; r 1588 1 rvs complex; r 1588 20 fwd complex; r 1588 20 rvs complex; r 1588 21 fwd complex; r 1588 21 rvs complex; r 1588 22 fwd complex; r 1588 22 rvs complex; r 1588 23 fwd complex; r 1588 23 rvs complex; r 1588 24 fwd complex; r 1588 24 rvs complex; r 1588 25 fwd complex; r 1588 25 rvs complex; r 1588 26 fwd complex; r 1588 26 rvs complex; r 1588 27 fwd complex; r 1588 27 rvs complex; r 1588 2 fwd complex; r 1588 2 rvs complex; r 1588 3 fwd complex; r 1588 3 rvs complex; r 1588 4 fwd complex; r 1588 4 rvs complex; r 1588 5 fwd complex; r 1588 5 rvs complex; r 1588 6 fwd complex; r 1588 6 rvs complex; r 1588 7 fwd complex; r 1588 7 rvs complex; r 1588 8 fwd complex; r 1588 8 rvs complex; r 1588 9 fwd complex; r 1588 9 rvs complex; r 1589 10 fwd complex; r 1589 10 rvs complex; r 1589 11 fwd complex; r 1589 11 rvs complex; r 1589 12 fwd complex; r 1589 12 rvs complex; r 1589 13 fwd complex; r 1589 13 rvs complex; r 1589 14 fwd complex; r 1589 14 rvs complex; r 1589 15 fwd complex; r 1589 15 rvs complex; r 1589 16 fwd complex; r 1589 16 rvs complex; r 1589 17 fwd complex; r 1589 17 rvs complex; r 1589 18 fwd complex; r 1589 18 rvs complex; r 1589 19 fwd complex; r 1589 19 rvs complex; r 1589 1 fwd complex; r 1589 1 rvs complex; r 1589 20 fwd complex; r 1589 20 rvs complex; r 1589 21 fwd complex; r 1589 21 rvs complex; r 1589 22 fwd complex; r 1589 22 rvs complex; r 1589 23 fwd complex; r 1589 23 rvs complex; r 1589 24 fwd complex; r 1589 24 rvs complex; r 1589 25 fwd complex; r 1589 25 rvs complex; r 1589 2 fwd complex; r 1589 2 rvs complex; r 1589 3 fwd complex; r 1589 3 rvs complex; r 1589 4 fwd complex; r 1589 4 rvs complex; r 1589 5 fwd complex; r 1589 5 rvs complex; r 1589 6 fwd complex; r 1589 6 rvs complex; r 1589 7 fwd complex; r 1589 7 rvs complex; r 1589 8 fwd complex; r 1589 8 rvs complex; r 1589 9 fwd complex; r 1589 9 rvs complex; r 1590 10 fwd complex; r 1590 10 rvs complex; r 1590 11 fwd complex; r 1590 11 rvs complex; r 1590 12 fwd complex; r 1590 12 rvs complex.

Boundary reactions, cytoplasm, leaves the system: r 1590 13 fwd complex; r 1590 13 rvs complex; r 1590 14 fwd complex; r 1590 14 rvs complex; r 1590 15 fwd complex; r 1590 15 rvs complex; r 1590 16 fwd complex; r 1590 16 rvs complex; r 1590 17 fwd complex; r 1590 17 rvs complex; r 1590 18 fwd complex; r 1590 18 rvs complex; r 1590 19 fwd complex; r 1590 19 rvs complex; r 1590 1 fwd complex; r 1590 1 rvs complex; r 1590 20 fwd complex; r 1590 20 rvs complex; r 1590 21 fwd complex; r 1590 21 rvs complex; r 1590 22 fwd complex; r 1590 22 rvs complex; r 1590 23 fwd complex; r 1590 23 rvs complex; r 1590 24 fwd complex; r 1590 24 rvs complex; r 1590 25 fwd complex; r 1590 25 rvs complex; r 1590 2 fwd complex; r 1590 2 rvs complex; r 1590 3 fwd complex; r 1590 3 rvs complex; r 1590 4 fwd complex; r 1590 4 rvs complex; r 1590 5 fwd complex; r 1590 5 rvs complex; r 1590 6 fwd complex; r 1590 6 rvs complex; r 1590 7 fwd complex; r 1590 7 rvs complex; r 1590 8 fwd complex; r 1590 8 rvs complex; r 1590 9 fwd complex; r 1590 9 rvs complex; r 1591 1 fwd complex; r 1591 1 rvs complex; r 1591 2 fwd complex; r 1591 2 rvs complex; r 1591 3 fwd complex; r 1591 3 rvs complex; r 1591 4 fwd complex; r 1591 4 rvs complex; r 1592 complex; r 1593 complex; r 1594 fwd complex; r 1594 rvs complex; r 1595 complex; r 1596 fwd complex; r 1596 rvs complex; r 1601 fwd complex; r 1601 rvs complex; r 1602 fwd complex; r 1602 rvs complex; r 1603 complex; r 1607 fwd complex; r 1607 rvs complex; r 1608 1 fwd complex; r 1608 1 rvs complex; r 1608 2 fwd complex; r 1608 2 rvs complex; r 1608 3 fwd complex; r 1608 3 rvs complex; r 1608 4 fwd complex; r 1608 4 rvs complex; r 1608 5 fwd complex; r 1608 5 rvs complex; r 1608 6 fwd complex; r 1608 6 rvs complex; r 1608 7 fwd complex; r 1608 7 rvs complex; r 1608 8 fwd complex; r 1608 8 rvs complex; r 1608 9 fwd complex; r 1608 9 rvs complex; r 1609 complex; r 1610 1 fwd complex; r 1610 1 rvs complex; r 1610 2 fwd complex; r 1610 2 rvs complex; r 1610 3 fwd complex; r 1610 3 rvs complex; r 1610 4 fwd complex; r 1610 4 rvs complex; r 1610 5 fwd complex; r 1610 5 rvs complex; r 1610 6 fwd complex; r 1610 6 rvs complex; r 1610 7 fwd complex; r 1610 7 rvs complex; r 1615 complex; r 1616 fwd complex; r 1616 rvs complex; r 1619 fwd complex; r 1619 rvs complex; r 1620 complex; r 1621 fwd complex; r 1621 rvs complex; r 1623 complex; r 1624 1 fwd complex; r 1624 1 rvs complex; r 1624 2 fwd complex; r 1624 2 rvs complex; r 1624 3 fwd complex; r 1624 3 rvs complex; r 1624 4 fwd complex; r 1624 4 rvs complex; r 1624 5 fwd complex; r 1624 5 rvs complex; r 1624 6 fwd complex; r 1624 6 rvs complex; r 1625 1 fwd complex; r 1625 1 rvs complex; r 1625 2 fwd complex; r 1625 2 rvs complex; r 1627 1 complex; r 1627 2 complex; r 1627 3 complex; r 1627 4 complex; r 1627 5 complex; r 1627 6 complex; r 1628 fwd complex; r 1628 rvs complex; r 1629 complex; r 1630 fwd complex; r 1630 rvs complex; r 1631 10 fwd complex; r 1631 10 rvs complex; r 1631 11 fwd complex; r 1631 11 rvs complex; r 1631 12 fwd complex; r 1631 12 rvs complex; r 1631 1 fwd complex; r 1631 1 rvs complex; r 1631 2 fwd complex; r 1631 2 rvs complex; r 1631 3 fwd complex; r 1631 3 rvs complex; r 1631 4 fwd complex; r 1631 4 rvs complex; r 1631 5 fwd complex.

Boundary reactions, cytoplasm, leaves the system: r 1631 5 rvs complex; r 1631 6 fwd complex; r 1631 6 rvs complex; r 1631 7 fwd complex; r 1631 7 rvs complex; r 1631 8 fwd complex; r 1631 8 rvs complex; r 1631 9 fwd complex; r 1631 9 rvs complex; r 1639 1 fwd complex; r 1639 1 rvs complex; r 1639 2 fwd complex; r 1639 2 rvs complex; r 1639 3 fwd complex; r 1639 3 rvs complex; r 1639 4 fwd complex; r 1639 4 rvs complex; r 1639 5 fwd complex; r 1639 5 rvs complex; r 1639 6 fwd complex; r 1639 6 rvs complex; r 1639 7 fwd complex; r 1639 7 rvs complex; r 1640 fwd complex; r 1640 rvs complex; r 1641 complex; r 1643 10 fwd complex; r 1643 10 rvs complex; r 1643 11 fwd complex; r 1643 11 rvs complex; r 1643 12 fwd complex; r 1643 12 rvs complex; r 1643 13 fwd complex; r 1643 13 rvs complex; r 1643 14 fwd complex; r 1643 14 rvs complex; r 1643 1 fwd complex; r 1643 1 rvs complex; r 1643 2 fwd complex; r 1643 2 rvs complex; r 1643 3 fwd complex; r 1643 3 rvs complex; r 1643 4 fwd complex; r 1643 4 rvs complex; r 1643 5 fwd complex; r 1643 5 rvs complex; r 1643 6 fwd complex; r 1643 6 rvs complex; r 1643 7 fwd complex; r 1643 7 rvs complex; r 1643 8 fwd complex; r 1643 8 rvs complex; r 1643 9 fwd complex; r 1643 9 rvs complex; r 1644 10 fwd complex; r 1644 10 rvs complex; r 1644 11 fwd complex; r 1644 11 rvs complex; r 1644 12 fwd complex; r 1644 12 rvs complex; r 1644 13 fwd complex; r 1644 13 rvs complex; r 1644 1 fwd complex; r 1644 1 rvs complex; r 1644 2 fwd complex; r 1644 2 rvs complex; r 1644 3 fwd complex; r 1644 3 rvs complex; r 1644 4 fwd complex; r 1644 4 rvs complex; r 1644 5 fwd complex; r 1644 5 rvs complex; r 1644 6 fwd complex; r 1644 6 rvs complex; r 1644 7 fwd complex; r 1644 7 rvs complex; r 1644 8 fwd complex; r 1644 8 rvs complex; r 1644 9 fwd complex; r 1644 9 rvs complex; r 1645 1 complex; r 1645 2 complex; r 1645 3 complex; r 1645 4 complex; r 1645 5 complex; r 1645 6 complex; r 1646 1 fwd complex; r 1646 1 rvs complex; r 1646 2 fwd complex; r 1646 2 rvs complex; r 1646 3 fwd complex; r 1646 3 rvs complex; r 1646 4 fwd complex; r 1646 4 rvs complex; r 1646 5 fwd complex; r 1646 5 rvs complex; r 1646 6 fwd complex; r 1646 6 rvs complex; r 1646 7 fwd complex; r 1646 7 rvs complex; r 1647 fwd complex; r 1647 rvs complex; r 1648 complex; r 1649 fwd complex; r 1649 rvs complex; r 1650 complex; r 1652 1 complex; r 1652 2 complex; r 1652 3 complex; r 1652 4 complex; r 1652 5 complex; r 1652 6 complex; r 1653 1 fwd complex; r 1653 1 rvs complex; r 1653 2 fwd complex; r 1653 2 rvs complex; r 1653 3 fwd complex; r 1653 3 rvs complex; r 1653 4 fwd complex; r 1653 4 rvs complex; r 1653 5 fwd complex; r 1653 5 rvs complex; r 1653 6 fwd complex; r 1653 6 rvs complex; r 1653 7 fwd complex; r 1653 7 rvs complex; r 1654 fwd complex; r 1654 rvs complex; r 1655 complex; r 1656 1 complex; r 1656 2 complex; r 1656 3 complex; r 1656 4 complex; r 1656 5 complex; r 1656 6 complex; r 1658 10 fwd complex; r 1658 10 rvs complex; r 1658 11 fwd complex; r 1658 11 rvs complex; r 1658 12 fwd complex; r 1658 12 rvs complex; r 1658 13 fwd complex; r 1658 13 rvs complex; r 1658 1 fwd complex; r 1658 1 rvs complex; r 1658 2 fwd complex; r 1658 2 rvs complex; r 1658 3 fwd complex; r 1658 3 rvs complex; r 1658 4 fwd complex.

Boundary reactions, cytoplasm, leaves the system: r 1658 4 rvs complex; r 1658 5 fwd complex; r 1658 5 rvs complex; r 1658 6 fwd complex; r 1658 6 rvs complex; r 1658 7 fwd complex; r 1658 7 rvs complex; r 1658 8 fwd complex; r 1658 8 rvs complex; r 1658 9 fwd complex; r 1658 9 rvs complex; r 1659 fwd complex; r 1659 rvs complex; r 1660 fwd complex; r 1660 rvs complex; r 1661 10 fwd complex; r 1661 10 rvs complex; r 1661 11 fwd complex; r 1661 11 rvs complex; r 1661 12 fwd complex; r 1661 12 rvs complex; r 1661 13 fwd complex; r 1661 13 rvs complex; r 1661 1 fwd complex; r 1661 1 rvs complex; r 1661 2 fwd complex; r 1661 2 rvs complex; r 1661 3 fwd complex; r 1661 3 rvs complex; r 1661 4 fwd complex; r 1661 4 rvs complex; r 1661 5 fwd complex; r 1661 5 rvs complex; r 1661 6 fwd complex; r 1661 6 rvs complex; r 1661 7 fwd complex; r 1661 7 rvs complex; r 1661 8 fwd complex; r 1661 8 rvs complex; r 1661 9 fwd complex; r 1661 9 rvs complex; r 1662 complex; r 1663 fwd complex; r 1663 rvs complex; r 1666 10 fwd complex; r 1666 10 rvs complex; r 1666 11 fwd complex; r 1666 11 rvs complex; r 1666 12 fwd complex; r 1666 12 rvs complex; r 1666 13 fwd complex; r 1666 13 rvs complex; r 1666 1 fwd complex; r 1666 1 rvs complex; r 1666 2 fwd complex; r 1666 2 rvs complex; r 1666 3 fwd complex; r 1666 3 rvs complex; r 1666 4 fwd complex; r 1666 4 rvs complex; r 1666 5 fwd complex; r 1666 5 rvs complex; r 1666 6 fwd complex; r 1666 6 rvs complex; r 1666 7 fwd complex; r 1666 7 rvs complex; r 1666 8 fwd complex; r 1666 8 rvs complex; r 1666 9 fwd complex; r 1666 9 rvs complex; r 1667 fwd complex; r 1667 rvs complex; r 1668 1 fwd complex; r 1668 1 rvs complex; r 1668 2 fwd complex; r 1668 2 rvs complex; r 1668 3 fwd complex; r 1668 3 rvs complex; r 1668 4 fwd complex; r 1668 4 rvs complex; r 1668 5 fwd complex; r 1668 5 rvs complex; r 1668 6 fwd complex; r 1668 6 rvs complex; r 1668 7 fwd complex; r 1668 7 rvs complex; r 1668 8 fwd complex; r 1668 8 rvs complex; r 1669 fwd complex; r 1669 rvs complex; r 1670 complex; r 1671 1 fwd complex; r 1671 1 rvs complex; r 1671 2 fwd complex; r 1671 2 rvs complex; r 1671 3 fwd complex; r 1671 3 rvs complex; r 1671 4 fwd complex; r 1671 4 rvs complex; r 1672 complex; r 1673 1 fwd complex; r 1673 1 rvs complex; r 1673 2 fwd complex; r 1673 2 rvs complex; r 1673 3 fwd complex; r 1673 3 rvs complex; r 1673 4 fwd complex; r 1673 4 rvs complex; r 1673 5 fwd complex; r 1673 5 rvs complex; r 1673 6 fwd complex; r 1673 6 rvs complex; r 1674 fwd complex; r 1674 rvs complex; r 1675 complex; r 1678 1 fwd complex; r 1678 1 rvs complex; r 1678 2 fwd complex; r 1678 2 rvs complex; r 1678 3 fwd complex; r 1678 3 rvs complex; r 1678 4 fwd complex; r 1678 4 rvs complex; r 1678 5 fwd complex; r 1678 5 rvs complex; r 1678 6 fwd complex; r 1678 6 rvs complex; r 1678 7 fwd complex; r 1678 7 rvs complex; r 1679 complex; r 1680 1 complex; r 1680 2 complex; r 1680 3 complex; r 1680 4 complex; r 1680 5 complex; r 1680 6 complex; r 1682 complex; r 1683 fwd complex; r 1683 rvs complex; r 1684 complex; r 1686 fwd complex; r 1686 rvs complex; r 1687 1 fwd complex; r 1687 1 rvs complex; r 1687 2 fwd complex; r 1687 2 rvs complex; r 1687 3 fwd complex; r 1687 3 rvs complex; r 1687 4 fwd complex; r 1687 4 rvs complex.

Boundary reactions, cytoplasm, leaves the system: r 1687 5 fwd complex; r 1687 5 rvs complex; r 1687 6 fwd complex; r 1687 6 rvs complex; r 1687 7 fwd complex; r 1687 7 rvs complex; r 1690 complex; r 1691 fwd complex; r 1691 rvs complex; r 1692 complex; r 1693 fwd complex; r 1693 rvs complex; r 1695 1 fwd complex; r 1695 1 rvs complex; r 1695 2 fwd complex; r 1695 2 rvs complex; r 1695 3 fwd complex; r 1695 3 rvs complex; r 1695 4 fwd complex; r 1695 4 rvs complex; r 1695 5 fwd complex; r 1695 5 rvs complex; r 1695 6 fwd complex; r 1695 6 rvs complex; r 1696 complex; r 1700 1 fwd complex; r 1700 1 rvs complex; r 1700 2 fwd complex; r 1700 2 rvs complex; r 1700 3 fwd complex; r 1700 3 rvs complex; r 1700 4 fwd complex; r 1700 4 rvs complex; r 1700 5 fwd complex; r 1700 5 rvs complex; r 1700 6 fwd complex; r 1700 6 rvs complex; r 1700 7 fwd complex; r 1700 7 rvs complex; r 1700 8 fwd complex; r 1700 8 rvs complex; r 1702 1 fwd complex; r 1702 1 rvs complex; r 1702 2 fwd complex; r 1702 2 rvs complex; r 1702 3 fwd complex; r 1702 3 rvs complex; r 1702 4 fwd complex; r 1702 4 rvs complex; r 1702 5 fwd complex; r 1702 5 rvs complex; r 1702 6 fwd complex; r 1702 6 rvs complex; r 1702 7 fwd complex; r 1702 7 rvs complex; r 1703 1 complex; r 1703 2 complex; r 1703 3 complex; r 1703 4 complex; r 1703 5 complex; r 1703 6 complex; r 1704 complex; r 1705 1 fwd complex; r 1705 1 rvs complex; r 1705 2 fwd complex; r 1705 2 rvs complex; r 1706 1 fwd complex; r 1706 1 rvs complex; r 1706 2 fwd complex; r 1706 2 rvs complex; r 1706 3 fwd complex; r 1706 3 rvs complex; r 1706 4 fwd complex; r 1706 4 rvs complex; r 1706 5 fwd complex; r 1706 5 rvs complex; r 1706 6 fwd complex; r 1706 6 rvs complex; r 1707 fwd complex; r 1707 rvs complex; r 1708 10 fwd complex; r 1708 10 rvs complex; r 1708 1 fwd complex; r 1708 1 rvs complex; r 1708 2 fwd complex; r 1708 2 rvs complex; r 1708 3 fwd complex; r 1708 3 rvs complex; r 1708 4 fwd complex; r 1708 4 rvs complex; r 1708 5 fwd complex; r 1708 5 rvs complex; r 1708 6 fwd complex; r 1708 6 rvs complex; r 1708 7 fwd complex; r 1708 7 rvs complex; r 1708 8 fwd complex; r 1708 8 rvs complex; r 1708 9 fwd complex; r 1708 9 rvs complex; r 1709 complex; r 1711 complex; r 1713 complex; r 1714 fwd complex; r 1714 rvs complex; r 1715 complex; r 1716 complex; r 1717 fwd complex; r 1717 rvs complex; r 1718 complex; r 1719 1 fwd complex; r 1719 1 rvs complex; r 1719 2 fwd complex; r 1719 2 rvs complex; r 1719 3 fwd complex; r 1719 3 rvs complex; r 1719 4 fwd complex; r 1719 4 rvs complex; r 1719 5 fwd complex; r 1719 5 rvs complex; r 1719 6 fwd complex; r 1719 6 rvs complex; r 1719 7 fwd complex; r 1719 7 rvs complex; r 1720 fwd complex; r 1720 rvs complex; r 1722 fwd complex; r 1722 rvs complex; sec RAC complex; sec Sgt2 Get4 Get5 complex; sec Get3 complex; sec Dsk2p Rad23p Png1p Uba1p complex; sec Dsk2p Rad23p Uba1p complex; sec Apl6p Aps3p Apm3p Apl5p Vam3p Clc1p Chc1p Arf1p Swa2p Vps1p complex; sec Gga1p Gga2p Arf1p Apl4p Apl2p Apm1p Aps1p Chc1p Clc1p Pep12p Vps45p Vps5p Swa2p complex; sec Vps4p Vps27p Apl6p Aps3p Apm3p Apl5p Vam3p complex; sec Arf1p Sec3p Sec5p Sec6p Sec8p Sec10p Sec15p Exo70p Exo84p Sec4p Chc1p Clc1p complex; sec Vps1p Chc1p Clc1p complex; Mach_Ribosome_Assembly_Factors_complex[c]; Mach_proteasome_complex[c]; Mach_Ribosome_complex[c]; dummyER_folding; dummyER_sp; dummy.

Boundary reactions, endoplasmic reticulum, leaves the system: KLMA_10005_GPI_G6_M9_misfolding_acc; KLMA_10008_misfolding_acc; KLMA_10009_M9_misfolding_acc; KLMA_10010_misfolding_acc; KLMA_10024_misfolding_acc; KLMA_10032_GPI_G6_M9_misfolding_acc; KLMA_10053_M9_misfolding_acc; KLMA_10071_misfolding_acc; KLMA_10078_OG_M1_M9_misfolding_acc; KLMA_10089_misfolding_acc; KLMA_10106_misfolding_acc; KLMA_10107_misfolding_acc; KLMA_10155_misfolding_acc; KLMA_10159_misfolding_acc; KLMA_10169_M9_misfolding_acc; KLMA_10196_misfolding_acc; KLMA_10216_OG_M1_misfolding_acc; KLMA_10231_OG_M1_M9_misfolding_acc; KLMA_10234_M9_misfolding_acc; KLMA_10244_misfolding_acc; KLMA_10257_M9_misfolding_acc; KLMA_10260_GPI_G6_M9_misfolding_acc; KLMA_10289_OG_M1_M9_misfolding_acc; KLMA_10295_M9_misfolding_acc; KLMA_10298_OG_M1_M9_misfolding_acc; KLMA_10311_OG_M1_M9_misfolding_acc; KLMA_10342_misfolding_acc; KLMA_10350_M9_misfolding_acc; KLMA_10353_misfolding_acc; KLMA_10370_OG_M1_M9_misfolding_acc; KLMA_10386_misfolding_acc; KLMA_10394_misfolding_acc; KLMA_10402_misfolding_acc; KLMA_10475_misfolding_acc; KLMA_10498_M9_misfolding_acc; KLMA_10506_misfolding_acc; KLMA_10508_M9_misfolding_acc; KLMA_10516_M9_misfolding_acc; KLMA_10518_OG_M1_M9_misfolding_acc; KLMA_10519_misfolding_acc; KLMA_10527_OG_M1_M9_misfolding_acc; KLMA_10532_misfolding_acc; KLMA_10545_M9_misfolding_acc; KLMA_10546_M9_misfolding_acc; KLMA_10547_OG_M1_M9_misfolding_acc; KLMA_10559_OG_M1_M9_misfolding_acc; KLMA_10598_misfolding_acc; KLMA_10599_OG_M1_M9_misfolding_acc; KLMA_10635_M9_misfolding_acc; KLMA_10649_M9_misfolding_acc; KLMA_10653_misfolding_acc; KLMA_10654_misfolding_acc; KLMA_10655_misfolding_acc; KLMA_10656_M9_misfolding_acc; KLMA_10658_OG_M1_M9_misfolding_acc; KLMA_10678_misfolding_acc; KLMA_10684_M9_misfolding_acc; KLMA_10689_GPI_G6_M9_misfolding_acc; KLMA_10707_OG_M1_misfolding_acc; KLMA_10710_M9_misfolding_acc; KLMA_10717_misfolding_acc; KLMA_10739_misfolding_acc; KLMA_10762_M9_misfolding_acc; KLMA_10782_OG_M1_misfolding_acc; KLMA_10787_DSB_OG_M1_M9_misfolding_acc; KLMA_10788_misfolding_acc; KLMA_10789_misfolding_acc; KLMA_10811_M9_misfolding_acc; KLMA_10831_M9_misfolding_acc; KLMA_10834_DSB_M9_misfolding_acc; KLMA_10836_misfolding_acc; KLMA_20004_misfolding_acc; KLMA_20008_OG_M1_M9_misfolding_acc; KLMA_20009_misfolding_acc; KLMA_20033_misfolding_acc; KLMA_20048_misfolding_acc; KLMA_20085_GPI_G6_M9_misfolding_acc; KLMA_20093_misfolding_acc; KLMA_20099_misfolding_acc; KLMA_20114_OG_M1_M9_misfolding_acc; KLMA_20129_misfolding_acc; KLMA_20151_M9_misfolding_acc; KLMA_20193_misfolding_acc; KLMA_20202_misfolding_acc; KLMA_20208_misfolding_acc; KLMA_20221_M9_misfolding_acc; KLMA_20258_misfolding_acc; KLMA_20262_misfolding_acc; KLMA_20272_OG_M1_M9_misfolding_acc; KLMA_20284_M9_misfolding_acc; KLMA_20308_misfolding_acc; KLMA_20319_M9_misfolding_acc; KLMA_20323_misfolding_acc; KLMA_20326_misfolding_acc; KLMA_20366_M9_misfolding_acc; KLMA_20368_misfolding_acc; KLMA_20402_M9_misfolding_acc; KLMA_20405_M9_misfolding_acc; KLMA_20423_M9_misfolding_acc; KLMA_20424_OG_M1_misfolding_acc; KLMA_20433_misfolding_acc; KLMA_20462_misfolding_acc; KLMA_20468_OG_M1_M9_misfolding_acc; KLMA_20471_OG_M1_M9_misfolding_acc; KLMA_20485_M9_misfolding_acc; KLMA_20490_M9_misfolding_acc; KLMA_20505_misfolding_acc; KLMA_20544_misfolding_acc; KLMA_20551_M9_misfolding_acc; KLMA_20580_misfolding_acc; KLMA_20586_misfolding_acc; KLMA_20587_misfolding_acc; KLMA_20592_misfolding_acc; KLMA_20600_M9_misfolding_acc; KLMA_20612_OG_M1_M9_misfolding_acc; KLMA_20626_OG_M1_misfolding_acc; KLMA_20638_misfolding_acc; KLMA_20644_M9_misfolding_acc; KLMA_20657_OG_M1_M9_misfolding_acc; KLMA_20687_OG_M1_M9_misfolding_acc; KLMA_20690_GPI_G6_OG_M1_M9_misfolding_acc; KLMA_20691_M9_misfolding_acc; KLMA_20722_misfolding_acc; KLMA_20731_OG_M1_misfolding_acc; KLMA_20751_M9_misfolding_acc; KLMA_20766_M9_misfolding_acc; KLMA_20779_OG_M1_M9_misfolding_acc; KLMA_20795_misfolding_acc; KLMA_20798_M9_misfolding_acc; KLMA_20811_M9_misfolding_acc; KLMA_20826_OG_M1_M9_misfolding_acc; KLMA_20829_DSB_M9_misfolding_acc; KLMA_20830_misfolding_acc; KLMA_20833_M9_misfolding_acc; KLMA_30001_M9_misfolding_acc; KLMA_30010_misfolding_acc; KLMA_30017_misfolding_acc; KLMA_30019_M9_misfolding_acc; KLMA_30028_OG_M1_M9_misfolding_acc; KLMA_30031_OG_M1_M9_misfolding_acc; KLMA_30034_M9_misfolding_acc; KLMA_30035_misfolding_acc; KLMA_30063_M9_misfolding_acc; KLMA_30073_misfolding_acc; KLMA_30093_M9_misfolding_acc; KLMA_30107_GPI_G6_OG_M1_M9_misfolding_acc; KLMA_30124_GPI_G6_misfolding_acc; KLMA_30152_M9_misfolding_acc; KLMA_30155_misfolding_acc; KLMA_30158_misfolding_acc.

Boundary reactions, endoplasmic reticulum, leaves the system: KLMA_30164_GPI_G6_M9_misfolding_acc; KLMA_30194_M9_misfolding_acc; KLMA_30204_M9_misfolding_acc; KLMA_30208_misfolding_acc; KLMA_30221_misfolding_acc; KLMA_30233_M9_misfolding_acc; KLMA_30234_GPI_G6_M9_misfolding_acc; KLMA_30247_OG_M1_M9_misfolding_acc; KLMA_30267_misfolding_acc; KLMA_30269_M9_misfolding_acc; KLMA_30274_misfolding_acc; KLMA_30276_M9_misfolding_acc; KLMA_30281_M9_misfolding_acc; KLMA_30302_M9_misfolding_acc; KLMA_30305_M9_misfolding_acc; KLMA_30310_misfolding_acc; KLMA_30327_misfolding_acc; KLMA_30348_misfolding_acc; KLMA_30349_OG_M1_M9_misfolding_acc; KLMA_30352_misfolding_acc; KLMA_30357_M9_misfolding_acc; KLMA_30378_OG_M1_M9_misfolding_acc; KLMA_30412_misfolding_acc; KLMA_30418_misfolding_acc; KLMA_30421_misfolding_acc; KLMA_30426_misfolding_acc; KLMA_30430_M9_misfolding_acc; KLMA_30456_OG_M1_misfolding_acc; KLMA_30461_misfolding_acc; KLMA_30468_misfolding_acc; KLMA_30480_misfolding_acc; KLMA_30485_GPI_G6_OG_M1_M9_misfolding_acc; KLMA_30497_misfolding_acc; KLMA_30505_M9_misfolding_acc; KLMA_30509_misfolding_acc; KLMA_30539_M9_misfolding_acc; KLMA_30545_M9_misfolding_acc; KLMA_30583_misfolding_acc; KLMA_30595_misfolding_acc; KLMA_30601_misfolding_acc; KLMA_30607_misfolding_acc; KLMA_30617_M9_misfolding_acc; KLMA_30728_misfolding_acc; KLMA_40003_GPI_G6_OG_M1_M9_misfolding_acc; KLMA_40006_misfolding_acc; KLMA_40009_M9_misfolding_acc; KLMA_40019_M9_misfolding_acc; KLMA_40070_GPI_G6_M9_misfolding_acc; KLMA_40084_M9_misfolding_acc; KLMA_40087_OG_M1_M9_misfolding_acc; KLMA_40096_misfolding_acc; KLMA_40103_misfolding_acc; KLMA_40111_misfolding_acc; KLMA_40123_misfolding_acc; KLMA_40126_M9_misfolding_acc; KLMA_40147_misfolding_acc; KLMA_40152_GPI_G6_M9_misfolding_acc; KLMA_40176_OG_M1_M9_misfolding_acc; KLMA_40179_OG_M1_misfolding_acc; KLMA_40217_OG_M1_M9_misfolding_acc; KLMA_40244_misfolding_acc; KLMA_40245_misfolding_acc; KLMA_40257_M9_misfolding_acc; KLMA_40266_misfolding_acc; KLMA_40267_OG_M1_M9_misfolding_acc; KLMA_40309_misfolding_acc; KLMA_40337_OG_M1_M9_misfolding_acc; KLMA_40343_OG_M1_M9_misfolding_acc; KLMA_40359_OG_M1_M9_misfolding_acc; KLMA_40361_OG_M1_misfolding_acc; KLMA_40368_DSB_OG_M1_M9_misfolding_acc; KLMA_40391_M9_misfolding_acc; KLMA_40417_misfolding_acc; KLMA_40419_misfolding_acc; KLMA_40436_OG_M1_M9_misfolding_acc; KLMA_40445_M9_misfolding_acc; KLMA_40459_misfolding_acc; KLMA_40467_misfolding_acc; KLMA_40468_misfolding_acc; KLMA_40471_GPI_G6_M9_misfolding_acc; KLMA_40486_OG_M1_M9_misfolding_acc; KLMA_40491_OG_M1_M9_misfolding_acc; KLMA_40509_DSB_OG_M1_M9_misfolding_acc; KLMA_40511_OG_M1_misfolding_acc; KLMA_40528_OG_M1_M9_misfolding_acc; KLMA_40537_misfolding_acc; KLMA_40539_GPI_G6_M9_misfolding_acc; KLMA_40569_M9_misfolding_acc; KLMA_40573_misfolding_acc; KLMA_40583_M9_misfolding_acc; KLMA_40592_M9_misfolding_acc; KLMA_40627_M9_misfolding_acc; KLMA_50001_M9_misfolding_acc; KLMA_50020_M9_misfolding_acc; KLMA_50032_OG_M1_M9_misfolding_acc; KLMA_50040_misfolding_acc; KLMA_50049_misfolding_acc; KLMA_50065_misfolding_acc; KLMA_50071_M9_misfolding_acc; KLMA_50073_misfolding_acc; KLMA_50087_misfolding_acc; KLMA_50112_misfolding_acc; KLMA_50118_misfolding_acc; KLMA_50121_OG_M1_M9_misfolding_acc; KLMA_50139_misfolding_acc; KLMA_50144_misfolding_acc; KLMA_50177_M9_misfolding_acc; KLMA_50192_misfolding_acc; KLMA_50195_misfolding_acc; KLMA_50197_misfolding_acc; KLMA_50232_misfolding_acc; KLMA_50233_misfolding_acc; KLMA_50235_M9_misfolding_acc; KLMA_50250_OG_M1_M9_misfolding_acc; KLMA_50267_M9_misfolding_acc; KLMA_50271_misfolding_acc; KLMA_50278_misfolding_acc; KLMA_50284_M9_misfolding_acc; KLMA_50290_M9_misfolding_acc; KLMA_50327_OG_M1_M9_misfolding_acc; KLMA_50332_misfolding_acc; KLMA_50360_misfolding_acc; KLMA_50361_misfolding_acc; KLMA_50362_misfolding_acc; KLMA_50363_misfolding_acc; KLMA_50364_misfolding_acc; KLMA_50368_OG_M1_M9_misfolding_acc; KLMA_50381_M9_misfolding_acc; KLMA_50390_OG_M1_misfolding_acc; KLMA_50396_misfolding_acc; KLMA_50412_M9_misfolding_acc; KLMA_50433_misfolding_acc; KLMA_50434_misfolding_acc; KLMA_50447_misfolding_acc; KLMA_50482_misfolding_acc; KLMA_50506_OG_M1_M9_misfolding_acc; KLMA_50507_misfolding_acc; KLMA_50550_misfolding_acc; KLMA_50573_M9_misfolding_acc; KLMA_50578_misfolding_acc; KLMA_50597_misfolding_acc; KLMA_50609_M9_misfolding_acc; KLMA_50625_misfolding_acc; KLMA_50637_GPI_G6_M9_misfolding_acc; KLMA_60002_M9_misfolding_acc; KLMA_60009_M9_misfolding_acc; KLMA_60036_M9_misfolding_acc; KLMA_60037_GPI_G6_M9_misfolding_acc; KLMA_60040_M9_misfolding_acc; KLMA_60041_M9_misfolding_acc.

Boundary reactions, endoplasmic reticulum, leaves the system: KLMA_60055_M9_misfolding_acc; KLMA_60067_misfolding_acc; KLMA_60070_OG_M1_M9_misfolding_acc; KLMA_60074_misfolding_acc; KLMA_60077_DSB_misfolding_acc; KLMA_60104_misfolding_acc; KLMA_60113_M9_misfolding_acc; KLMA_60164_misfolding_acc; KLMA_60180_M9_misfolding_acc; KLMA_60181_M9_misfolding_acc; KLMA_60187_OG_M1_M9_misfolding_acc; KLMA_60192_misfolding_acc; KLMA_60198_misfolding_acc; KLMA_60221_misfolding_acc; KLMA_60256_M9_misfolding_acc; KLMA_60263_M9_misfolding_acc; KLMA_60275_misfolding_acc; KLMA_60281_GPI_G6_M9_misfolding_acc; KLMA_60294_misfolding_acc; KLMA_60323_M9_misfolding_acc; KLMA_60327_M9_misfolding_acc; KLMA_60338_misfolding_acc; KLMA_60361_M9_misfolding_acc; KLMA_60370_misfolding_acc; KLMA_60414_misfolding_acc; KLMA_60417_M9_misfolding_acc; KLMA_60419_GPI_G6_OG_M1_M9_misfolding_acc; KLMA_60420_DSB_misfolding_acc; KLMA_60426_M9_misfolding_acc; KLMA_60455_OG_M1_M9_misfolding_acc; KLMA_60457_misfolding_acc; KLMA_60465_misfolding_acc; KLMA_60506_misfolding_acc; KLMA_60507_misfolding_acc; KLMA_60515_M9_misfolding_acc; KLMA_60520_M9_misfolding_acc; KLMA_60531_misfolding_acc; KLMA_60542_misfolding_acc; KLMA_60553_OG_M1_misfolding_acc; KLMA_60556_misfolding_acc; KLMA_60558_M9_misfolding_acc; KLMA_70001_M9_misfolding_acc; KLMA_70003_OG_M1_M9_misfolding_acc; KLMA_70007_misfolding_acc; KLMA_70045_OG_M1_M9_misfolding_acc; KLMA_70050_M9_misfolding_acc; KLMA_70083_misfolding_acc; KLMA_70086_M9_misfolding_acc; KLMA_70104_M9_misfolding_acc; KLMA_70145_misfolding_acc; KLMA_70152_OG_M1_M9_misfolding_acc; KLMA_70185_M9_misfolding_acc; KLMA_70186_misfolding_acc; KLMA_70191_OG_M1_M9_misfolding_acc; KLMA_70199_OG_M1_M9_misfolding_acc; KLMA_70202_M9_misfolding_acc; KLMA_70214_misfolding_acc; KLMA_70216_OG_M1_misfolding_acc; KLMA_70218_GPI_G6_misfolding_acc; KLMA_70223_M9_misfolding_acc; KLMA_70251_OG_M1_misfolding_acc; KLMA_70262_M9_misfolding_acc; KLMA_70289_M9_misfolding_acc; KLMA_70295_M9_misfolding_acc; KLMA_70301_misfolding_acc; KLMA_70313_OG_M1_M9_misfolding_acc; KLMA_70354_misfolding_acc; KLMA_70377_M9_misfolding_acc; KLMA_70381_misfolding_acc; KLMA_70382_misfolding_acc; KLMA_70383_misfolding_acc; KLMA_70384_misfolding_acc; KLMA_70427_M9_misfolding_acc; KLMA_70436_misfolding_acc; KLMA_70455_misfolding_acc; KLMA_70456_M9_misfolding_acc; KLMA_70459_misfolding_acc; KLMA_70462_misfolding_acc; KLMA_80005_M9_misfolding_acc; KLMA_80006_misfolding_acc; KLMA_80007_misfolding_acc; KLMA_80015_M9_misfolding_acc; KLMA_80021_misfolding_acc; KLMA_80037_OG_M1_M9_misfolding_acc; KLMA_80045_misfolding_acc; KLMA_80049_M9_misfolding_acc; KLMA_80054_misfolding_acc; KLMA_80062_M9_misfolding_acc; KLMA_80063_OG_M1_misfolding_acc; KLMA_80064_M9_misfolding_acc; KLMA_80068_misfolding_acc; KLMA_80071_OG_M1_M9_misfolding_acc; KLMA_80074_M9_misfolding_acc; KLMA_80101_misfolding_acc; KLMA_80106_M9_misfolding_acc; KLMA_80122_GPI_G6_OG_M1_M9_misfolding_acc; KLMA_80123_M9_misfolding_acc; KLMA_80151_M9_misfolding_acc; KLMA_80174_misfolding_acc; KLMA_80179_misfolding_acc; KLMA_80185_misfolding_acc; KLMA_80197_M9_misfolding_acc; KLMA_80204_misfolding_acc; KLMA_80208_misfolding_acc; KLMA_80225_OG_M1_misfolding_acc; KLMA_80229_M9_misfolding_acc; KLMA_80235_GPI_G6_misfolding_acc; KLMA_80238_misfolding_acc; KLMA_80273_misfolding_acc; KLMA_80276_M9_misfolding_acc; KLMA_80292_M9_misfolding_acc; KLMA_80322_OG_M1_misfolding_acc; KLMA_80337_GPI_G6_misfolding_acc; KLMA_80379_M9_misfolding_acc; KLMA_80389_misfolding_acc; KLMA_80411_misfolding_acc; KLMA_80415_M9_misfolding_acc; KLMA_80416_misfolding_acc; KLMA_80427_misfolding_acc; KLMA_90002_OG_M1_misfolding_acc; KLMA_90003_OG_M1_M9_misfolding_acc; KLMA_90009_misfolding_acc; KLMA_90010_OG_M1_M9_misfolding_acc; KLMA_90011_OG_M1_M9_misfolding_acc; KLMA_90012_OG_M1_misfolding_acc; sec_BIP_NEFS_complex; sec_PDI1_ERV2_Ero1p_complex; sec_Rot2p_complex; sec_Kar2p_complex; sec_Pdi1p_complex; sec_Mnl1p_Pdi1p_complex; sec_pdi1p_ero1p_complex; sec_acc_Kar2p_complex; KLMA_10049_DSB_M9_misfolding_acc; KLMA_10094_misfolding_acc; KLMA_10371_misfolding_acc; KLMA_10441_misfolding_acc; KLMA_10448_misfolding_acc; KLMA_10478_M9_misfolding_acc; KLMA_10548_OG_M1_M9_misfolding_acc; KLMA_10618_misfolding_acc; KLMA_10751_misfolding_acc; KLMA_10779_misfolding_acc; KLMA_10793_misfolding_acc; KLMA_20068_OG_M1_M9_misfolding_acc; KLMA_20353_M9_misfolding_acc; KLMA_20382_M9_misfolding_acc; KLMA_20497_M9_misfolding_acc; KLMA_20518_M9_misfolding_acc; KLMA_20562_misfolding_acc.

Boundary reactions, endoplasmic reticulum, leaves the system: KLMA_20667_DSB_M9_misfolding_acc; KLMA_30141_misfolding_acc; KLMA_30248_misfolding_acc; KLMA_30417_misfolding_acc; KLMA_30483_misfolding_acc; KLMA_30502_OG_M1_M9_misfolding_acc; KLMA_30512_M9_misfolding_acc; KLMA_40137_M9_misfolding_acc; KLMA_40289_misfolding_acc; KLMA_40448_misfolding_acc; KLMA_40481_OG_M1_M9_misfolding_acc; KLMA_40599_M9_misfolding_acc; KLMA_40601_misfolding_acc; KLMA_40604_misfolding_acc; KLMA_50145_M9_misfolding_acc; KLMA_50394_GPI_G6_M9_misfolding_acc; KLMA_50417_misfolding_acc; KLMA_50522_M9_misfolding_acc; KLMA_60108_M9_misfolding_acc; KLMA_60158_misfolding_acc; KLMA_60191_M9_misfolding_acc; KLMA_60272_OG_M1_M9_misfolding_acc; KLMA_60296_M9_misfolding_acc; KLMA_60372_misfolding_acc; KLMA_60380_misfolding_acc; KLMA_60505_misfolding_acc; KLMA_70031_misfolding_acc; KLMA_70049_M9_misfolding_acc; KLMA_70091_misfolding_acc; KLMA_70106_misfolding_acc; KLMA_70117_DSB_misfolding_acc; KLMA_70241_OG_M1_misfolding_acc; KLMA_70250_misfolding_acc; KLMA_70279_misfolding_acc; KLMA_70367_DSB_OG_M1_M9_misfolding_acc; KLMA_70378_OG_M1_misfolding_acc; KLMA_80067_misfolding_acc; KLMA_80182_misfolding_acc; KLMA_80362_GPI_G6_misfolding_acc; KLMA_10063_M9_misfolding_acc; KLMA_10595_misfolding_acc; KLMA_30116_GPI_G6_M9_misfolding_acc; KLMA_40522_OG_M1_M9_misfolding_acc; KLMA_50194_M9_misfolding_acc; KLMA_70068_misfolding_acc; dummyER_DSB_GPI_G6_OG_M1_M9_misfolding_acc; Amylase_DSB_M9_misfolding_acc.